One subsystem of AGORA2 Salmonella enterica subsp enterica serovar Heidelberg str SL486, a genome-scale metabolic model of Salmonella enterica subsp enterica serovar Heidelberg str SL486, version 2.01: 3 reactions and 3 genes.

1. Octopamine hydro-lyase (deaminating)
   p-Hydroxyphenylethanolamine <=> (4-hydroxyphenyl)acetaldehyde + Ammonium  (cytosol)
   Genes: SEHB_RS10310 or WP_001531757.1

2. NADH:trimethylamine-N-oxide oxidoreductase, irreversible
   FAD + H2O + trimethylamine => FADH2 + H+ + Trimethylamine N-oxide  (cytosol)
   Genes: SEHB_RS08740

3. NADH:trimethylamine-N-oxide oxidorductase, irreversible
   2 H+ + NADH + Trimethylamine N-oxide => H2O + NAD+ + trimethylamine  (cytosol)
   Genes: SEHB_RS08740

Subsystem: Primary amine metabolism